Genome-scale metabolic model for hepatocytes, iHepatocytes2322 (SysBioChalmers/EnzymeConstrained_humanModels): Transport, extracellular (part 5 of 8)
Organism: Homo sapiens
1547 reactions and 257 genes.

- glycine_C2H5NO2 [compartment C_s] + isoleucine_C6H13NO2 [cytosol] + Na+_Na [compartment C_s] → glycine_C2H5NO2 [cytosol] + isoleucine_C6H13NO2 [compartment C_s] + Na+_Na [cytosol]. HMR_5601, encoded by (SLC7A6) or (SLC7A5).
- glycine_C2H5NO2 [cytosol] + isoleucine_C6H13NO2 [compartment C_s] + Na+_Na [compartment C_s] → glycine_C2H5NO2 [compartment C_s] + isoleucine_C6H13NO2 [cytosol] + Na+_Na [cytosol]. HMR_5812, encoded by SLC7A6.
- glycine_C2H5NO2 [compartment C_s] + lysine_C6H14N2O2 [cytosol] + Na+_Na [compartment C_s] → glycine_C2H5NO2 [cytosol] + lysine_C6H14N2O2 [compartment C_s] + Na+_Na [cytosol]. HMR_5827, encoded by SLC7A6.
- glycine_C2H5NO2 [cytosol] + lysine_C6H14N2O2 [compartment C_s] → glycine_C2H5NO2 [compartment C_s] + lysine_C6H14N2O2 [cytosol]. HMR_5907, encoded by (SLC7A9) or (SLC7A6) or (SLC3A1).
- glycine_C2H5NO2 [compartment C_s] + Na+_Na [compartment C_s] + ornithine_C5H12N2O2 [cytosol] → glycine_C2H5NO2 [cytosol] + Na+_Na [cytosol] + ornithine_C5H12N2O2 [compartment C_s]. HMR_5829, encoded by SLC7A6.
- glycine_C2H5NO2 [cytosol] + ornithine_C5H12N2O2 [compartment C_s] → glycine_C2H5NO2 [compartment C_s] + ornithine_C5H12N2O2 [cytosol]. HMR_5939, encoded by (SLC7A9) or (SLC7A6) or (SLC3A1).
- glycine_C2H5NO2 [compartment C_s] + histidine_C6H9N3O2 [cytosol] + Na+_Na [compartment C_s] → glycine_C2H5NO2 [cytosol] + histidine_C6H9N3O2 [compartment C_s] + Na+_Na [cytosol]. HMR_5830, encoded by SLC7A6.
- glycine_C2H5NO2 [cytosol] + histidine_C6H9N3O2 [compartment C_s] → glycine_C2H5NO2 [compartment C_s] + histidine_C6H9N3O2 [cytosol]. HMR_5955, encoded by (SLC7A9) or (SLC7A6) or (SLC3A1).
- glycine_C2H5NO2 [compartment C_s] + H+_H [compartment C_s] → glycine_C2H5NO2 [cytosol] + H+_H [cytosol]. HMR_6371, encoded by (SLC36A1) or (SLC36A4).
- D-alanine_C3H7NO2 [cytosol] + glycine_C2H5NO2 [compartment C_s] ⇌ D-alanine_C3H7NO2 [compartment C_s] + glycine_C2H5NO2 [cytosol]. HMR_7644, encoded by (SLC7A10) or (SLC3A2).
- D-alanine_C3H7NO2 [cytosol] + glutamine_C5H10N2O3 [compartment C_s] ⇌ D-alanine_C3H7NO2 [compartment C_s] + glutamine_C5H10N2O3 [cytosol]. HMR_7643, encoded by (SLC7A10) or (SLC3A2).
- D-alanine_C3H7NO2 [compartment C_s] + H+_H [compartment C_s] → D-alanine_C3H7NO2 [cytosol] + H+_H [cytosol]. HMR_7645, encoded by SLC36A1.
- H+_H [cytosol] + Na+_Na [compartment C_s] + serine_C3H7NO3 [compartment C_s] → H+_H [compartment C_s] + Na+_Na [cytosol] + serine_C3H7NO3 [cytosol]. HMR_6381, encoded by (SLC38A5) or (ENSG00000087916) or (SLC38A1) or (SLC38A2) or (SLC38A4).
- H+_H [compartment C_s] + Pi_H3PO4 [compartment C_s] → H+_H [cytosol] + Pi_H3PO4 [cytosol]. HMR_5413, encoded by (SLC20A1) or (SLC20A2).
- asparagine_C4H8N2O3 [compartment C_s] + H+_H [cytosol] + Na+_Na [compartment C_s] → asparagine_C4H8N2O3 [cytosol] + H+_H [compartment C_s] + Na+_Na [cytosol]. HMR_6382, encoded by (SLC38A5) or (ENSG00000087916) or (SLC38A1) or (SLC38A2) or (SLC38A4).
- Fe2+_Fe [compartment C_s] + H+_H [compartment C_s] → Fe2+_Fe [cytosol] + H+_H [cytosol]. HMR_5987, encoded by (SLC11A1) or (SLC11A2) or (SLC40A1).
- Fe2+_Fe [cytosol] → Fe2+_Fe [compartment C_s]. HMR_9197, encoded by SLC40A1.
- H+_H [cytosol] + homoserine_C4H9NO3 [compartment C_s] + Na+_Na [compartment C_s] → H+_H [compartment C_s] + homoserine_C4H9NO3 [cytosol] + Na+_Na [cytosol]. HMR_6383, encoded by (SLC7A2) or (SLC7A1) or (SLC7A3).
- H+_H [compartment C_s] + zinc_Zn [compartment C_s] → H+_H [cytosol] + zinc_Zn [cytosol]. HMR_5989, encoded by (SLC7A6) or (SLC39A14) or (SLC11A2) or (SLC39A8) or (SLC39A5) or (SLC39A6) or (SLC39A3) or (SLC39A4) or (SLC39A2).
- H+_H [cytosol] + histidine_C6H9N3O2 [compartment C_s] + Na+_Na [compartment C_s] → H+_H [compartment C_s] + histidine_C6H9N3O2 [cytosol] + Na+_Na [cytosol]. HMR_6384, encoded by (SLC38A5) or (ENSG00000087916) or (SLC38A2).
- citrate_C6H8O7 [compartment C_s] + H+_H [compartment C_s] → citrate_C6H8O7 [cytosol] + H+_H [cytosol]. HMR_5993, no gene assigned.
- H+_H [cytosol] + 2 Na+_Na [compartment C_s] + serine_C3H7NO3 [compartment C_s] → H+_H [compartment C_s] + 2 Na+_Na [cytosol] + serine_C3H7NO3 [cytosol]. HMR_8735, encoded by SLC38A5.
- H+_H [compartment C_s] + thiamin_C12H17N4OS [compartment C_s] → H+_H [cytosol] + thiamin_C12H17N4OS [cytosol]. HMR_6059, encoded by (SLC19A2) or (SLC19A3).
- alanine_C3H7NO2 [compartment C_s] + H+_H [cytosol] + Na+_Na [compartment C_s] → alanine_C3H7NO2 [cytosol] + H+_H [compartment C_s] + Na+_Na [cytosol]. HMR 9605, encoded by SLC38A5.
- H+_H [compartment C_s] + proline_C5H9NO2 [compartment C_s] → H+_H [cytosol] + proline_C5H9NO2 [cytosol]. HMR_6373, encoded by (SLC36A1) or (SLC36A4).
- glycine_C2H5NO2 [compartment C_s] + H+_H [cytosol] + Na+_Na [compartment C_s] → glycine_C2H5NO2 [cytosol] + H+_H [compartment C_s] + Na+_Na [cytosol]. HMR_9606, encoded by SLC38A5.
- ATP_C10H16N5O13P3 [cytosol] + 3 glycine_C2H5NO2 [cytosol] + H2O_H2O [cytosol] → ADP_C10H15N5O10P2 [cytosol] + 3 glycine_C2H5NO2 [compartment C_s] + Pi_H3PO4 [cytosol]. HMR_7737, encoded by SLC32A1.
- D-serine_C3H7NO3 [cytosol] + glycine_C2H5NO2 [compartment C_s] ⇌ D-serine_C3H7NO3 [compartment C_s] + glycine_C2H5NO2 [cytosol]. HMR_8734, encoded by (SLC7A10) or (SLC3A2).
- D-serine_C3H7NO3 [cytosol] + glutamine_C5H10N2O3 [compartment C_s] ⇌ D-serine_C3H7NO3 [compartment C_s] + glutamine_C5H10N2O3 [cytosol]. HMR_8733, encoded by (SLC7A10) or (SLC3A2).
- D-serine_C3H7NO3 [compartment C_s] → D-serine_C3H7NO3 [cytosol]. HMR 9191, encoded by (SLC7A10) or (SLC3A2).
- glutamine_C5H10N2O3 [cytosol] + leucine_C6H13NO2 [compartment C_s] + Na+_Na [compartment C_s] → glutamine_C5H10N2O3 [compartment C_s] + leucine_C6H13NO2 [cytosol] + Na+_Na [cytosol]. HMR_5724, encoded by SLC7A6.
- glutamine_C5H10N2O3 [compartment C_s] + leucine_C6H13NO2 [cytosol] + Na+_Na [compartment C_s] → glutamine_C5H10N2O3 [cytosol] + leucine_C6H13NO2 [compartment C_s] + Na+_Na [cytosol]. HMR_5625, encoded by (SLC7A6) or (SLC7A5).
- glutamine_C5H10N2O3 [cytosol] + Na+_Na [compartment C_s] + proline_C5H9NO2 [compartment C_s] → glutamine_C5H10N2O3 [compartment C_s] + Na+_Na [cytosol] + proline_C5H9NO2 [cytosol]. HMR_5739, encoded by SLC7A6.
- glutamine_C5H10N2O3 [compartment C_s] + Na+_Na [compartment C_s] + proline_C5H9NO2 [cytosol] → glutamine_C5H10N2O3 [cytosol] + Na+_Na [cytosol] + proline_C5H9NO2 [compartment C_s]. HMR_5626, encoded by (SLC7A6) or (SLC7A5).
- glutamine_C5H10N2O3 [cytosol] + Na+_Na [compartment C_s] + valine_C5H11NO2 [compartment C_s] → glutamine_C5H10N2O3 [compartment C_s] + Na+_Na [cytosol] + valine_C5H11NO2 [cytosol]. HMR_5769, encoded by SLC7A6.
- glutamine_C5H10N2O3 [compartment C_s] + Na+_Na [compartment C_s] + valine_C5H11NO2 [cytosol] → glutamine_C5H10N2O3 [cytosol] + Na+_Na [cytosol] + valine_C5H11NO2 [compartment C_s]. HMR_5628, encoded by (SLC7A6) or (SLC7A5).
- glutamine_C5H10N2O3 [cytosol] + Na+_Na [compartment C_s] + threonine_C4H9NO3 [compartment C_s] → glutamine_C5H10N2O3 [compartment C_s] + Na+_Na [cytosol] + threonine_C4H9NO3 [cytosol]. HMR_5784, encoded by (SLC7A6) or (SLC1A5).
- glutamine_C5H10N2O3 [compartment C_s] + Na+_Na [compartment C_s] + threonine_C4H9NO3 [cytosol] → glutamine_C5H10N2O3 [cytosol] + Na+_Na [cytosol] + threonine_C4H9NO3 [compartment C_s]. HMR_5629, encoded by (SLC7A6) or (SLC1A5).
- glutamine_C5H10N2O3 [cytosol] + homoserine_C4H9NO3 [compartment C_s] + Na+_Na [compartment C_s] → glutamine_C5H10N2O3 [compartment C_s] + homoserine_C4H9NO3 [cytosol] + Na+_Na [cytosol]. HMR_5799, encoded by SLC7A6.
- glutamine_C5H10N2O3 [compartment C_s] + homoserine_C4H9NO3 [cytosol] + Na+_Na [compartment C_s] → glutamine_C5H10N2O3 [cytosol] + homoserine_C4H9NO3 [compartment C_s] + Na+_Na [cytosol]. HMR_5630, encoded by (SLC7A6) or (SLC7A5).
- glutamine_C5H10N2O3 [cytosol] + isoleucine_C6H13NO2 [compartment C_s] + Na+_Na [compartment C_s] → glutamine_C5H10N2O3 [compartment C_s] + isoleucine_C6H13NO2 [cytosol] + Na+_Na [cytosol]. HMR_5814, encoded by SLC7A6.
- glutamine_C5H10N2O3 [compartment C_s] + isoleucine_C6H13NO2 [cytosol] + Na+_Na [compartment C_s] → glutamine_C5H10N2O3 [cytosol] + isoleucine_C6H13NO2 [compartment C_s] + Na+_Na [cytosol]. HMR_5631, encoded by (SLC7A6) or (SLC7A5).
- glutamine_C5H10N2O3 [cytosol] + lysine_C6H14N2O2 [compartment C_s] → glutamine_C5H10N2O3 [compartment C_s] + lysine_C6H14N2O2 [cytosol]. HMR_5909, encoded by (SLC7A9) or (SLC7A6) or (SLC3A1).
- glutamine_C5H10N2O3 [compartment C_s] + lysine_C6H14N2O2 [cytosol] + Na+_Na [compartment C_s] → glutamine_C5H10N2O3 [cytosol] + lysine_C6H14N2O2 [compartment C_s] + Na+_Na [cytosol]. HMR_5837, encoded by SLC7A6.
- glutamine_C5H10N2O3 [cytosol] + ornithine_C5H12N2O2 [compartment C_s] → glutamine_C5H10N2O3 [compartment C_s] + ornithine_C5H12N2O2 [cytosol]. HMR_5941, encoded by (SLC7A9) or (SLC7A6) or (SLC3A1).
- glutamine_C5H10N2O3 [compartment C_s] + Na+_Na [compartment C_s] + ornithine_C5H12N2O2 [cytosol] → glutamine_C5H10N2O3 [cytosol] + Na+_Na [cytosol] + ornithine_C5H12N2O2 [compartment C_s]. HMR_5839, encoded by SLC7A6.
- glutamine_C5H10N2O3 [cytosol] + histidine_C6H9N3O2 [compartment C_s] → glutamine_C5H10N2O3 [compartment C_s] + histidine_C6H9N3O2 [cytosol]. HMR_5957, encoded by (SLC7A9) or (SLC7A6) or (SLC3A1).
- glutamine_C5H10N2O3 [compartment C_s] + histidine_C6H9N3O2 [cytosol] + Na+_Na [compartment C_s] → glutamine_C5H10N2O3 [cytosol] + histidine_C6H9N3O2 [compartment C_s] + Na+_Na [cytosol]. HMR_5840, encoded by SLC7A6.
- histidine_C6H9N3O2 [cytosol] ⇌ histidine_C6H9N3O2 [compartment C_s]. HMR_5070, encoded by (SLC7A2) or (SLC7A8) or (SLC7A5) or (SLC36A1) or (SLC7A1) or (SLC43A1) or (SLC7A7) or (SLC7A3) or (SLC43A2) or (SLC3A2).
- histidine_C6H9N3O2 [compartment C_s] + Na+_Na [compartment C_s] → histidine_C6H9N3O2 [cytosol] + Na+_Na [cytosol]. HMR_5333, encoded by (ENSG00000087916) or (SLC38A2) or (SLC38A4).
- histidine_C6H9N3O2 [cytosol] + lysine_C6H14N2O2 [compartment C_s] ⇌ histidine_C6H9N3O2 [compartment C_s] + lysine_C6H14N2O2 [cytosol]. HMR_5580, encoded by (SLC7A6) or (SLC7A5).
- histidine_C6H9N3O2 [cytosol] + ornithine_C5H12N2O2 [compartment C_s] ⇌ histidine_C6H9N3O2 [compartment C_s] + ornithine_C5H12N2O2 [cytosol]. HMR_5585, encoded by (SLC7A6) or (SLC7A5).
- histidine_C6H9N3O2 [compartment C_s] + serine_C3H7NO3 [cytosol] → histidine_C6H9N3O2 [cytosol] + serine_C3H7NO3 [compartment C_s]. HMR_5958, encoded by (SLC7A9) or (SLC7A6) or (SLC3A1).
- histidine_C6H9N3O2 [cytosol] + Na+_Na [compartment C_s] + serine_C3H7NO3 [compartment C_s] → histidine_C6H9N3O2 [compartment C_s] + Na+_Na [cytosol] + serine_C3H7NO3 [cytosol]. HMR_5845, encoded by SLC7A6.
- histidine_C6H9N3O2 [compartment C_s] + methionine_C5H11NO2S [cytosol] → histidine_C6H9N3O2 [cytosol] + methionine_C5H11NO2S [compartment C_s]. HMR_5959, encoded by (SLC7A9) or (SLC7A6) or (SLC3A1).
- histidine_C6H9N3O2 [cytosol] + methionine_C5H11NO2S [compartment C_s] + Na+_Na [compartment C_s] → histidine_C6H9N3O2 [compartment C_s] + methionine_C5H11NO2S [cytosol] + Na+_Na [cytosol]. HMR_5850, encoded by SLC7A6.
- histidine_C6H9N3O2 [compartment C_s] + tryptophan_C11H12N2O2 [cytosol] → histidine_C6H9N3O2 [cytosol] + tryptophan_C11H12N2O2 [compartment C_s]. HMR_5960, encoded by (SLC7A9) or (SLC7A6) or (SLC3A1).
- histidine_C6H9N3O2 [cytosol] + Na+_Na [compartment C_s] + tryptophan_C11H12N2O2 [compartment C_s] → histidine_C6H9N3O2 [compartment C_s] + Na+_Na [cytosol] + tryptophan_C11H12N2O2 [cytosol]. HMR_5855, encoded by SLC7A6.
- histidine_C6H9N3O2 [compartment C_s] + phenylalanine_C9H11NO2 [cytosol] → histidine_C6H9N3O2 [cytosol] + phenylalanine_C9H11NO2 [compartment C_s]. HMR_5961, encoded by (SLC7A9) or (SLC7A6) or (SLC3A1).
- histidine_C6H9N3O2 [cytosol] + Na+_Na [compartment C_s] + phenylalanine_C9H11NO2 [compartment C_s] → histidine_C6H9N3O2 [compartment C_s] + Na+_Na [cytosol] + phenylalanine_C9H11NO2 [cytosol]. HMR_5860, encoded by SLC7A6.
- histidine_C6H9N3O2 [compartment C_s] + tyrosine_C9H11NO3 [cytosol] → histidine_C6H9N3O2 [cytosol] + tyrosine_C9H11NO3 [compartment C_s]. HMR_5962, encoded by (SLC7A9) or (SLC7A6) or (SLC3A1).
- histidine_C6H9N3O2 [cytosol] + Na+_Na [compartment C_s] + tyrosine_C9H11NO3 [compartment C_s] → histidine_C6H9N3O2 [compartment C_s] + Na+_Na [cytosol] + tyrosine_C9H11NO3 [cytosol]. HMR_5865, encoded by SLC7A6.
- histidine_C6H9N3O2 [compartment C_s] + leucine_C6H13NO2 [cytosol] → histidine_C6H9N3O2 [cytosol] + leucine_C6H13NO2 [compartment C_s]. HMR_5964, encoded by (SLC7A9) or (SLC7A6) or (SLC3A1).
- histidine_C6H9N3O2 [cytosol] + leucine_C6H13NO2 [compartment C_s] + Na+_Na [compartment C_s] → histidine_C6H9N3O2 [compartment C_s] + leucine_C6H13NO2 [cytosol] + Na+_Na [cytosol]. HMR_5875, encoded by SLC7A6.
- histidine_C6H9N3O2 [compartment C_s] + proline_C5H9NO2 [cytosol] → histidine_C6H9N3O2 [cytosol] + proline_C5H9NO2 [compartment C_s]. HMR_5965, encoded by (SLC7A9) or (SLC7A6) or (SLC3A1).
- histidine_C6H9N3O2 [cytosol] + Na+_Na [compartment C_s] + proline_C5H9NO2 [compartment C_s] → histidine_C6H9N3O2 [compartment C_s] + Na+_Na [cytosol] + proline_C5H9NO2 [cytosol]. HMR_5880, encoded by SLC7A6.
- histidine_C6H9N3O2 [compartment C_s] + valine_C5H11NO2 [cytosol] → histidine_C6H9N3O2 [cytosol] + valine_C5H11NO2 [compartment C_s]. HMR_5967, encoded by (SLC7A9) or (SLC7A6) or (SLC3A1).
- histidine_C6H9N3O2 [cytosol] + Na+_Na [compartment C_s] + valine_C5H11NO2 [compartment C_s] → histidine_C6H9N3O2 [compartment C_s] + Na+_Na [cytosol] + valine_C5H11NO2 [cytosol]. HMR_5890, encoded by SLC7A6.
- histidine_C6H9N3O2 [compartment C_s] + threonine_C4H9NO3 [cytosol] → histidine_C6H9N3O2 [cytosol] + threonine_C4H9NO3 [compartment C_s]. HMR_5968, encoded by (SLC7A9) or (SLC7A6) or (SLC3A1).
- histidine_C6H9N3O2 [cytosol] + Na+_Na [compartment C_s] + threonine_C4H9NO3 [compartment C_s] → histidine_C6H9N3O2 [compartment C_s] + Na+_Na [cytosol] + threonine_C4H9NO3 [cytosol]. HMR_5895, encoded by SLC7A6.
- histidine_C6H9N3O2 [compartment C_s] + homoserine_C4H9NO3 [cytosol] → histidine_C6H9N3O2 [cytosol] + homoserine_C4H9NO3 [compartment C_s]. HMR_5969, encoded by (SLC7A9) or (SLC7A6) or (SLC3A1).
- histidine_C6H9N3O2 [cytosol] + homoserine_C4H9NO3 [compartment C_s] + Na+_Na [compartment C_s] → histidine_C6H9N3O2 [compartment C_s] + homoserine_C4H9NO3 [cytosol] + Na+_Na [cytosol]. HMR_5900, encoded by SLC7A6.
- histidine_C6H9N3O2 [compartment C_s] + isoleucine_C6H13NO2 [cytosol] → histidine_C6H9N3O2 [cytosol] + isoleucine_C6H13NO2 [compartment C_s]. HMR_5970, encoded by (SLC7A9) or (SLC7A6) or (SLC3A1).
- histidine_C6H9N3O2 [cytosol] + isoleucine_C6H13NO2 [compartment C_s] + Na+_Na [compartment C_s] → histidine_C6H9N3O2 [compartment C_s] + isoleucine_C6H13NO2 [cytosol] + Na+_Na [cytosol]. HMR_5905, encoded by SLC7A6.
- chloride_ClH [compartment C_s] + histidine_C6H9N3O2 [compartment C_s] + 2 Na+_Na [compartment C_s] → chloride_ClH [cytosol] + histidine_C6H9N3O2 [cytosol] + 2 Na+_Na [cytosol]. HMR 9593, encoded by (ENSG00000087916) or (SLC6A9).
- isoleucine_C6H13NO2 [cytosol] + serine_C3H7NO3 [compartment C_s] ⇌ isoleucine_C6H13NO2 [compartment C_s] + serine_C3H7NO3 [cytosol]. HMR_5511, encoded by SLC7A5.
- isoleucine_C6H13NO2 [cytosol] + methionine_C5H11NO2S [compartment C_s] ⇌ isoleucine_C6H13NO2 [compartment C_s] + methionine_C5H11NO2S [cytosol]. HMR_5522, encoded by SLC7A5.
- isoleucine_C6H13NO2 [cytosol] + tryptophan_C11H12N2O2 [compartment C_s] ⇌ isoleucine_C6H13NO2 [compartment C_s] + tryptophan_C11H12N2O2 [cytosol]. HMR_5532, encoded by (SLC7A5) or (ABCA1).
- isoleucine_C6H13NO2 [cytosol] + phenylalanine_C9H11NO2 [compartment C_s] ⇌ isoleucine_C6H13NO2 [compartment C_s] + phenylalanine_C9H11NO2 [cytosol]. HMR_5541, encoded by (SLC7A5) or (ABCA1).
- isoleucine_C6H13NO2 [cytosol] + tyrosine_C9H11NO3 [compartment C_s] ⇌ isoleucine_C6H13NO2 [compartment C_s] + tyrosine_C9H11NO3 [cytosol]. HMR_5549, encoded by SLC7A5.
- isoleucine_C6H13NO2 [cytosol] + leucine_C6H13NO2 [compartment C_s] ⇌ isoleucine_C6H13NO2 [compartment C_s] + leucine_C6H13NO2 [cytosol]. HMR_5562, encoded by SLC7A5.
- isoleucine_C6H13NO2 [cytosol] + proline_C5H9NO2 [compartment C_s] ⇌ isoleucine_C6H13NO2 [compartment C_s] + proline_C5H9NO2 [cytosol]. HMR_5567, encoded by SLC7A5.
- isoleucine_C6H13NO2 [cytosol] + valine_C5H11NO2 [compartment C_s] ⇌ isoleucine_C6H13NO2 [compartment C_s] + valine_C5H11NO2 [cytosol]. HMR_5574, encoded by SLC7A5.
- isoleucine_C6H13NO2 [cytosol] + threonine_C4H9NO3 [compartment C_s] ⇌ isoleucine_C6H13NO2 [compartment C_s] + threonine_C4H9NO3 [cytosol]. HMR_5576, encoded by SLC7A5.
- homoserine_C4H9NO3 [cytosol] + isoleucine_C6H13NO2 [compartment C_s] ⇌ homoserine_C4H9NO3 [compartment C_s] + isoleucine_C6H13NO2 [cytosol]. HMR_5577, encoded by SLC7A5.
- homoserine_C4H9NO3 [cytosol] + serine_C3H7NO3 [compartment C_s] ⇌ homoserine_C4H9NO3 [compartment C_s] + serine_C3H7NO3 [cytosol]. HMR_5510, encoded by SLC7A5.
- homoserine_C4H9NO3 [cytosol] + methionine_C5H11NO2S [compartment C_s] ⇌ homoserine_C4H9NO3 [compartment C_s] + methionine_C5H11NO2S [cytosol]. HMR_5521, encoded by SLC7A5.
- homoserine_C4H9NO3 [cytosol] + tryptophan_C11H12N2O2 [compartment C_s] ⇌ homoserine_C4H9NO3 [compartment C_s] + tryptophan_C11H12N2O2 [cytosol]. HMR_5531, encoded by (SLC7A5) or (ABCA1).
- homoserine_C4H9NO3 [cytosol] + phenylalanine_C9H11NO2 [compartment C_s] ⇌ homoserine_C4H9NO3 [compartment C_s] + phenylalanine_C9H11NO2 [cytosol]. HMR_5540, encoded by (SLC7A5) or (ABCA1).
- homoserine_C4H9NO3 [cytosol] + tyrosine_C9H11NO3 [compartment C_s] ⇌ homoserine_C4H9NO3 [compartment C_s] + tyrosine_C9H11NO3 [cytosol]. HMR_5548, encoded by SLC7A5.
- homoserine_C4H9NO3 [cytosol] + leucine_C6H13NO2 [compartment C_s] ⇌ homoserine_C4H9NO3 [compartment C_s] + leucine_C6H13NO2 [cytosol]. HMR_5561, encoded by SLC7A5.
- homoserine_C4H9NO3 [cytosol] + proline_C5H9NO2 [compartment C_s] ⇌ homoserine_C4H9NO3 [compartment C_s] + proline_C5H9NO2 [cytosol]. HMR_5566, encoded by SLC7A5.
- homoserine_C4H9NO3 [cytosol] + valine_C5H11NO2 [compartment C_s] ⇌ homoserine_C4H9NO3 [compartment C_s] + valine_C5H11NO2 [cytosol]. HMR_5573, encoded by SLC7A5.
- homoserine_C4H9NO3 [cytosol] + threonine_C4H9NO3 [compartment C_s] ⇌ homoserine_C4H9NO3 [compartment C_s] + threonine_C4H9NO3 [cytosol]. HMR_5575, encoded by SLC7A5.
- homoserine_C4H9NO3 [compartment C_s] + Na+_Na [compartment C_s] + serine_C3H7NO3 [cytosol] → homoserine_C4H9NO3 [cytosol] + Na+_Na [cytosol] + serine_C3H7NO3 [compartment C_s]. HMR_5800, encoded by SLC7A6.
- homoserine_C4H9NO3 [cytosol] + Na+_Na [compartment C_s] + serine_C3H7NO3 [compartment C_s] → homoserine_C4H9NO3 [compartment C_s] + Na+_Na [cytosol] + serine_C3H7NO3 [cytosol]. HMR_5645, encoded by (SLC7A6) or (SLC7A5).
- homoserine_C4H9NO3 [compartment C_s] + methionine_C5H11NO2S [cytosol] + Na+_Na [compartment C_s] → homoserine_C4H9NO3 [cytosol] + methionine_C5H11NO2S [compartment C_s] + Na+_Na [cytosol]. HMR_5801, encoded by SLC7A6.
- homoserine_C4H9NO3 [cytosol] + methionine_C5H11NO2S [compartment C_s] + Na+_Na [compartment C_s] → homoserine_C4H9NO3 [compartment C_s] + methionine_C5H11NO2S [cytosol] + Na+_Na [cytosol]. HMR_5660, encoded by (SLC7A6) or (SLC7A5).
- homoserine_C4H9NO3 [compartment C_s] + Na+_Na [compartment C_s] + tryptophan_C11H12N2O2 [cytosol] → homoserine_C4H9NO3 [cytosol] + Na+_Na [cytosol] + tryptophan_C11H12N2O2 [compartment C_s]. HMR_5802, encoded by SLC7A6.
- homoserine_C4H9NO3 [cytosol] + Na+_Na [compartment C_s] + tryptophan_C11H12N2O2 [compartment C_s] → homoserine_C4H9NO3 [compartment C_s] + Na+_Na [cytosol] + tryptophan_C11H12N2O2 [cytosol]. HMR_5675, encoded by (SLC7A6) or (SLC7A5).
- homoserine_C4H9NO3 [compartment C_s] + Na+_Na [compartment C_s] + phenylalanine_C9H11NO2 [cytosol] → homoserine_C4H9NO3 [cytosol] + Na+_Na [cytosol] + phenylalanine_C9H11NO2 [compartment C_s]. HMR_5803, encoded by SLC7A6.
- homoserine_C4H9NO3 [cytosol] + Na+_Na [compartment C_s] + phenylalanine_C9H11NO2 [compartment C_s] → homoserine_C4H9NO3 [compartment C_s] + Na+_Na [cytosol] + phenylalanine_C9H11NO2 [cytosol]. HMR_5690, encoded by SLC7A6.
- homoserine_C4H9NO3 [compartment C_s] + Na+_Na [compartment C_s] + tyrosine_C9H11NO3 [cytosol] → homoserine_C4H9NO3 [cytosol] + Na+_Na [cytosol] + tyrosine_C9H11NO3 [compartment C_s]. HMR_5804, encoded by SLC7A6.
- homoserine_C4H9NO3 [cytosol] + Na+_Na [compartment C_s] + tyrosine_C9H11NO3 [compartment C_s] → homoserine_C4H9NO3 [compartment C_s] + Na+_Na [cytosol] + tyrosine_C9H11NO3 [cytosol]. HMR_5705, encoded by SLC7A6.
- homoserine_C4H9NO3 [compartment C_s] + leucine_C6H13NO2 [cytosol] + Na+_Na [compartment C_s] → homoserine_C4H9NO3 [cytosol] + leucine_C6H13NO2 [compartment C_s] + Na+_Na [cytosol]. HMR_5806, encoded by SLC7A6.
- homoserine_C4H9NO3 [cytosol] + leucine_C6H13NO2 [compartment C_s] + Na+_Na [compartment C_s] → homoserine_C4H9NO3 [compartment C_s] + leucine_C6H13NO2 [cytosol] + Na+_Na [cytosol]. HMR_5735, encoded by SLC7A6.
- homoserine_C4H9NO3 [compartment C_s] + Na+_Na [compartment C_s] + proline_C5H9NO2 [cytosol] → homoserine_C4H9NO3 [cytosol] + Na+_Na [cytosol] + proline_C5H9NO2 [compartment C_s]. HMR_5807, encoded by SLC7A6.
- homoserine_C4H9NO3 [cytosol] + Na+_Na [compartment C_s] + proline_C5H9NO2 [compartment C_s] → homoserine_C4H9NO3 [compartment C_s] + Na+_Na [cytosol] + proline_C5H9NO2 [cytosol]. HMR_5750, encoded by SLC7A6.
- homoserine_C4H9NO3 [compartment C_s] + Na+_Na [compartment C_s] + valine_C5H11NO2 [cytosol] → homoserine_C4H9NO3 [cytosol] + Na+_Na [cytosol] + valine_C5H11NO2 [compartment C_s]. HMR_5809, encoded by SLC7A6.
- homoserine_C4H9NO3 [cytosol] + Na+_Na [compartment C_s] + valine_C5H11NO2 [compartment C_s] → homoserine_C4H9NO3 [compartment C_s] + Na+_Na [cytosol] + valine_C5H11NO2 [cytosol]. HMR_5780, encoded by SLC7A6.
- homoserine_C4H9NO3 [compartment C_s] + Na+_Na [compartment C_s] + threonine_C4H9NO3 [cytosol] → homoserine_C4H9NO3 [cytosol] + Na+_Na [cytosol] + threonine_C4H9NO3 [compartment C_s]. HMR_5810, encoded by SLC7A6.
- homoserine_C4H9NO3 [cytosol] + Na+_Na [compartment C_s] + threonine_C4H9NO3 [compartment C_s] → homoserine_C4H9NO3 [compartment C_s] + Na+_Na [cytosol] + threonine_C4H9NO3 [cytosol]. HMR_5795, encoded by SLC7A6.
- homoserine_C4H9NO3 [compartment C_s] + isoleucine_C6H13NO2 [cytosol] + Na+_Na [compartment C_s] → homoserine_C4H9NO3 [cytosol] + isoleucine_C6H13NO2 [compartment C_s] + Na+_Na [cytosol]. HMR_5811, encoded by SLC7A6.
- homoserine_C4H9NO3 [cytosol] + isoleucine_C6H13NO2 [compartment C_s] + Na+_Na [compartment C_s] → homoserine_C4H9NO3 [compartment C_s] + isoleucine_C6H13NO2 [cytosol] + Na+_Na [cytosol]. HMR_5826, encoded by SLC7A6.
- homoserine_C4H9NO3 [compartment C_s] + lysine_C6H14N2O2 [cytosol] + Na+_Na [compartment C_s] → homoserine_C4H9NO3 [cytosol] + lysine_C6H14N2O2 [compartment C_s] + Na+_Na [cytosol]. HMR_5897, encoded by SLC7A6.
- homoserine_C4H9NO3 [cytosol] + lysine_C6H14N2O2 [compartment C_s] → homoserine_C4H9NO3 [compartment C_s] + lysine_C6H14N2O2 [cytosol]. HMR_5921, encoded by (SLC7A9) or (SLC7A6) or (SLC3A1).
- homoserine_C4H9NO3 [compartment C_s] + Na+_Na [compartment C_s] + ornithine_C5H12N2O2 [cytosol] → homoserine_C4H9NO3 [cytosol] + Na+_Na [cytosol] + ornithine_C5H12N2O2 [compartment C_s]. HMR_5899, encoded by SLC7A6.
- homoserine_C4H9NO3 [cytosol] + ornithine_C5H12N2O2 [compartment C_s] → homoserine_C4H9NO3 [compartment C_s] + ornithine_C5H12N2O2 [cytosol]. HMR_5953, encoded by (SLC7A9) or (SLC7A6) or (SLC3A1).
- homoserine_C4H9NO3 [compartment C_s] + Na+_Na [compartment C_s] → homoserine_C4H9NO3 [cytosol] + Na+_Na [cytosol]. HMR_6379, encoded by (SLC7A2) or (SLC7A1) or (SLC7A3).
- lysine_C6H14N2O2 [cytosol] + ornithine_C5H12N2O2 [compartment C_s] ⇌ lysine_C6H14N2O2 [compartment C_s] + ornithine_C5H12N2O2 [cytosol]. HMR_5579, encoded by (SLC7A6) or (SLC7A5).
- lysine_C6H14N2O2 [compartment C_s] → lysine_C6H14N2O2 [cytosol]. HMR_5071, encoded by (SLC7A2) or (SLC38A4) or (SLC7A1) or (SLC7A3).
- lysine_C6H14N2O2 [cytosol] + Na+_Na [compartment C_s] + serine_C3H7NO3 [compartment C_s] → lysine_C6H14N2O2 [compartment C_s] + Na+_Na [cytosol] + serine_C3H7NO3 [cytosol]. HMR_5842, encoded by (SLC7A6) or (SLC3A1) or (SLC7A7).
- lysine_C6H14N2O2 [compartment C_s] + serine_C3H7NO3 [cytosol] → lysine_C6H14N2O2 [cytosol] + serine_C3H7NO3 [compartment C_s]. HMR_5910, encoded by (SLC7A9) or (SLC7A6) or (SLC3A1).
- lysine_C6H14N2O2 [cytosol] + methionine_C5H11NO2S [compartment C_s] + Na+_Na [compartment C_s] → lysine_C6H14N2O2 [compartment C_s] + methionine_C5H11NO2S [cytosol] + Na+_Na [cytosol]. HMR_5847, encoded by SLC7A6.
- lysine_C6H14N2O2 [compartment C_s] + methionine_C5H11NO2S [cytosol] → lysine_C6H14N2O2 [cytosol] + methionine_C5H11NO2S [compartment C_s]. HMR_5911, encoded by (SLC7A9) or (SLC7A6) or (SLC3A1).
- lysine_C6H14N2O2 [cytosol] + Na+_Na [compartment C_s] + tryptophan_C11H12N2O2 [compartment C_s] → lysine_C6H14N2O2 [compartment C_s] + Na+_Na [cytosol] + tryptophan_C11H12N2O2 [cytosol]. HMR_5852, encoded by SLC7A6.
- lysine_C6H14N2O2 [compartment C_s] + tryptophan_C11H12N2O2 [cytosol] → lysine_C6H14N2O2 [cytosol] + tryptophan_C11H12N2O2 [compartment C_s]. HMR_5912, encoded by (SLC7A9) or (SLC7A6) or (SLC3A1).
- lysine_C6H14N2O2 [cytosol] + Na+_Na [compartment C_s] + phenylalanine_C9H11NO2 [compartment C_s] → lysine_C6H14N2O2 [compartment C_s] + Na+_Na [cytosol] + phenylalanine_C9H11NO2 [cytosol]. HMR_5857, encoded by SLC7A6.
- lysine_C6H14N2O2 [compartment C_s] + phenylalanine_C9H11NO2 [cytosol] → lysine_C6H14N2O2 [cytosol] + phenylalanine_C9H11NO2 [compartment C_s]. HMR_5913, encoded by (SLC7A9) or (SLC7A6) or (SLC3A1).
- lysine_C6H14N2O2 [cytosol] + Na+_Na [compartment C_s] + tyrosine_C9H11NO3 [compartment C_s] → lysine_C6H14N2O2 [compartment C_s] + Na+_Na [cytosol] + tyrosine_C9H11NO3 [cytosol]. HMR_5862, encoded by SLC7A6.
- lysine_C6H14N2O2 [compartment C_s] + tyrosine_C9H11NO3 [cytosol] → lysine_C6H14N2O2 [cytosol] + tyrosine_C9H11NO3 [compartment C_s]. HMR_5914, encoded by (SLC7A9) or (SLC7A6) or (SLC3A1).
- leucine_C6H13NO2 [compartment C_s] + lysine_C6H14N2O2 [cytosol] + Na+_Na [compartment C_s] → leucine_C6H13NO2 [cytosol] + lysine_C6H14N2O2 [compartment C_s] + Na+_Na [cytosol]. HMR_5872, encoded by SLC7A6.
- leucine_C6H13NO2 [cytosol] ⇌ leucine_C6H13NO2 [compartment C_s]. HMR_5085, encoded by (SLC7A2) or (SLC7A8) or (SLC7A5) or (SLC36A1) or (SLC7A1) or (SLC43A1) or (SLC7A7) or (SLC7A3) or (SLC43A2) or (SLC3A2).
- leucine_C6H13NO2 [compartment C_s] + Na+_Na [compartment C_s] → leucine_C6H13NO2 [cytosol] + Na+_Na [cytosol]. HMR_5315, encoded by (SLC7A2) or (SLC6A15) or (ENSG00000087916) or (SLC38A1) or (SLC38A2) or (SLC38A4) or (SLC7A1) or (SLC7A3) or (SLC3A2) or (SLC6A19).
- leucine_C6H13NO2 [cytosol] + serine_C3H7NO3 [compartment C_s] ⇌ leucine_C6H13NO2 [compartment C_s] + serine_C3H7NO3 [cytosol]. HMR_5505, encoded by SLC7A5.
- leucine_C6H13NO2 [cytosol] + methionine_C5H11NO2S [compartment C_s] ⇌ leucine_C6H13NO2 [compartment C_s] + methionine_C5H11NO2S [cytosol]. HMR_5516, encoded by (SLC7A5) or (SLC3A2).
- leucine_C6H13NO2 [cytosol] + tryptophan_C11H12N2O2 [compartment C_s] ⇌ leucine_C6H13NO2 [compartment C_s] + tryptophan_C11H12N2O2 [cytosol]. HMR_5526, encoded by SLC7A5.
- leucine_C6H13NO2 [cytosol] + phenylalanine_C9H11NO2 [compartment C_s] ⇌ leucine_C6H13NO2 [compartment C_s] + phenylalanine_C9H11NO2 [cytosol]. HMR_5535, encoded by (SLC7A5) or (ABCA1).
- leucine_C6H13NO2 [cytosol] + tyrosine_C9H11NO3 [compartment C_s] ⇌ leucine_C6H13NO2 [compartment C_s] + tyrosine_C9H11NO3 [cytosol]. HMR_5543, encoded by SLC7A5.
- leucine_C6H13NO2 [cytosol] + proline_C5H9NO2 [compartment C_s] ⇌ leucine_C6H13NO2 [compartment C_s] + proline_C5H9NO2 [cytosol]. HMR_5557, encoded by SLC7A5.
- leucine_C6H13NO2 [cytosol] + valine_C5H11NO2 [compartment C_s] ⇌ leucine_C6H13NO2 [compartment C_s] + valine_C5H11NO2 [cytosol]. HMR_5559, encoded by SLC7A5.
- leucine_C6H13NO2 [cytosol] + threonine_C4H9NO3 [compartment C_s] ⇌ leucine_C6H13NO2 [compartment C_s] + threonine_C4H9NO3 [cytosol]. HMR_5560, encoded by SLC7A5.
- leucine_C6H13NO2 [compartment C_s] + Na+_Na [compartment C_s] + serine_C3H7NO3 [cytosol] → leucine_C6H13NO2 [cytosol] + Na+_Na [cytosol] + serine_C3H7NO3 [compartment C_s]. HMR_5725, encoded by SLC7A6.
- leucine_C6H13NO2 [cytosol] + Na+_Na [compartment C_s] + serine_C3H7NO3 [compartment C_s] → leucine_C6H13NO2 [compartment C_s] + Na+_Na [cytosol] + serine_C3H7NO3 [cytosol]. HMR_5640, encoded by (SLC7A6) or (SLC7A5).
- leucine_C6H13NO2 [compartment C_s] + methionine_C5H11NO2S [cytosol] + Na+_Na [compartment C_s] → leucine_C6H13NO2 [cytosol] + methionine_C5H11NO2S [compartment C_s] + Na+_Na [cytosol]. HMR_5726, encoded by SLC7A6.
- leucine_C6H13NO2 [cytosol] + methionine_C5H11NO2S [compartment C_s] + Na+_Na [compartment C_s] → leucine_C6H13NO2 [compartment C_s] + methionine_C5H11NO2S [cytosol] + Na+_Na [cytosol]. HMR_5655, encoded by (SLC7A6) or (SLC7A5).
- leucine_C6H13NO2 [compartment C_s] + Na+_Na [compartment C_s] + tryptophan_C11H12N2O2 [cytosol] → leucine_C6H13NO2 [cytosol] + Na+_Na [cytosol] + tryptophan_C11H12N2O2 [compartment C_s]. HMR_5727, encoded by SLC7A6.
- leucine_C6H13NO2 [cytosol] + Na+_Na [compartment C_s] + tryptophan_C11H12N2O2 [compartment C_s] → leucine_C6H13NO2 [compartment C_s] + Na+_Na [cytosol] + tryptophan_C11H12N2O2 [cytosol]. HMR_5670, encoded by (SLC7A6) or (SLC7A5).
- leucine_C6H13NO2 [compartment C_s] + Na+_Na [compartment C_s] + phenylalanine_C9H11NO2 [cytosol] → leucine_C6H13NO2 [cytosol] + Na+_Na [cytosol] + phenylalanine_C9H11NO2 [compartment C_s]. HMR_5728, encoded by SLC7A6.
- leucine_C6H13NO2 [cytosol] + Na+_Na [compartment C_s] + phenylalanine_C9H11NO2 [compartment C_s] → leucine_C6H13NO2 [compartment C_s] + Na+_Na [cytosol] + phenylalanine_C9H11NO2 [cytosol]. HMR_5685, encoded by SLC7A6.
- leucine_C6H13NO2 [compartment C_s] + Na+_Na [compartment C_s] + tyrosine_C9H11NO3 [cytosol] → leucine_C6H13NO2 [cytosol] + Na+_Na [cytosol] + tyrosine_C9H11NO3 [compartment C_s]. HMR_5729, encoded by SLC7A6.
- leucine_C6H13NO2 [cytosol] + Na+_Na [compartment C_s] + tyrosine_C9H11NO3 [compartment C_s] → leucine_C6H13NO2 [compartment C_s] + Na+_Na [cytosol] + tyrosine_C9H11NO3 [cytosol]. HMR_5700, encoded by SLC7A6.
- leucine_C6H13NO2 [compartment C_s] + Na+_Na [compartment C_s] + proline_C5H9NO2 [cytosol] → leucine_C6H13NO2 [cytosol] + Na+_Na [cytosol] + proline_C5H9NO2 [compartment C_s]. HMR_5731, encoded by SLC7A6.
- leucine_C6H13NO2 [cytosol] + Na+_Na [compartment C_s] + proline_C5H9NO2 [compartment C_s] → leucine_C6H13NO2 [compartment C_s] + Na+_Na [cytosol] + proline_C5H9NO2 [cytosol]. HMR_5746, encoded by SLC7A6.
- leucine_C6H13NO2 [compartment C_s] + Na+_Na [compartment C_s] + valine_C5H11NO2 [cytosol] → leucine_C6H13NO2 [cytosol] + Na+_Na [cytosol] + valine_C5H11NO2 [compartment C_s]. HMR_5733, encoded by SLC7A6.
- leucine_C6H13NO2 [cytosol] + Na+_Na [compartment C_s] + valine_C5H11NO2 [compartment C_s] → leucine_C6H13NO2 [compartment C_s] + Na+_Na [cytosol] + valine_C5H11NO2 [cytosol]. HMR_5776, encoded by SLC7A6.
- leucine_C6H13NO2 [compartment C_s] + Na+_Na [compartment C_s] + threonine_C4H9NO3 [cytosol] → leucine_C6H13NO2 [cytosol] + Na+_Na [cytosol] + threonine_C4H9NO3 [compartment C_s]. HMR_5734, encoded by SLC7A6.
- leucine_C6H13NO2 [cytosol] + Na+_Na [compartment C_s] + threonine_C4H9NO3 [compartment C_s] → leucine_C6H13NO2 [compartment C_s] + Na+_Na [cytosol] + threonine_C4H9NO3 [cytosol]. HMR_5791, encoded by SLC7A6.
- isoleucine_C6H13NO2 [cytosol] + leucine_C6H13NO2 [compartment C_s] + Na+_Na [compartment C_s] → isoleucine_C6H13NO2 [compartment C_s] + leucine_C6H13NO2 [cytosol] + Na+_Na [cytosol]. HMR_5736, encoded by SLC7A6.
- isoleucine_C6H13NO2 [compartment C_s] + Na+_Na [compartment C_s] + serine_C3H7NO3 [cytosol] → isoleucine_C6H13NO2 [cytosol] + Na+_Na [cytosol] + serine_C3H7NO3 [compartment C_s]. HMR_5815, encoded by SLC7A6.
- isoleucine_C6H13NO2 [cytosol] + Na+_Na [compartment C_s] + serine_C3H7NO3 [compartment C_s] → isoleucine_C6H13NO2 [compartment C_s] + Na+_Na [cytosol] + serine_C3H7NO3 [cytosol]. HMR_5646, encoded by (SLC7A6) or (SLC7A5).
- isoleucine_C6H13NO2 [compartment C_s] + methionine_C5H11NO2S [cytosol] + Na+_Na [compartment C_s] → isoleucine_C6H13NO2 [cytosol] + methionine_C5H11NO2S [compartment C_s] + Na+_Na [cytosol]. HMR_5816, encoded by SLC7A6.
- isoleucine_C6H13NO2 [cytosol] + methionine_C5H11NO2S [compartment C_s] + Na+_Na [compartment C_s] → isoleucine_C6H13NO2 [compartment C_s] + methionine_C5H11NO2S [cytosol] + Na+_Na [cytosol]. HMR_5661, encoded by (SLC7A6) or (SLC7A5).
- isoleucine_C6H13NO2 [compartment C_s] + Na+_Na [compartment C_s] + tryptophan_C11H12N2O2 [cytosol] → isoleucine_C6H13NO2 [cytosol] + Na+_Na [cytosol] + tryptophan_C11H12N2O2 [compartment C_s]. HMR_5817, encoded by SLC7A6.
- isoleucine_C6H13NO2 [cytosol] + Na+_Na [compartment C_s] + tryptophan_C11H12N2O2 [compartment C_s] → isoleucine_C6H13NO2 [compartment C_s] + Na+_Na [cytosol] + tryptophan_C11H12N2O2 [cytosol]. HMR_5676, encoded by (SLC7A6) or (SLC7A5).
- isoleucine_C6H13NO2 [compartment C_s] + Na+_Na [compartment C_s] + phenylalanine_C9H11NO2 [cytosol] → isoleucine_C6H13NO2 [cytosol] + Na+_Na [cytosol] + phenylalanine_C9H11NO2 [compartment C_s]. HMR_5818, encoded by SLC7A6.
- isoleucine_C6H13NO2 [cytosol] + Na+_Na [compartment C_s] + phenylalanine_C9H11NO2 [compartment C_s] → isoleucine_C6H13NO2 [compartment C_s] + Na+_Na [cytosol] + phenylalanine_C9H11NO2 [cytosol]. HMR_5691, encoded by SLC7A6.
- isoleucine_C6H13NO2 [compartment C_s] + Na+_Na [compartment C_s] + tyrosine_C9H11NO3 [cytosol] → isoleucine_C6H13NO2 [cytosol] + Na+_Na [cytosol] + tyrosine_C9H11NO3 [compartment C_s]. HMR_5819, encoded by SLC7A6.
- isoleucine_C6H13NO2 [cytosol] + Na+_Na [compartment C_s] + tyrosine_C9H11NO3 [compartment C_s] → isoleucine_C6H13NO2 [compartment C_s] + Na+_Na [cytosol] + tyrosine_C9H11NO3 [cytosol]. HMR_5706, encoded by SLC7A6.
- isoleucine_C6H13NO2 [compartment C_s] + leucine_C6H13NO2 [cytosol] + Na+_Na [compartment C_s] → isoleucine_C6H13NO2 [cytosol] + leucine_C6H13NO2 [compartment C_s] + Na+_Na [cytosol]. HMR_5821, encoded by SLC7A6.
- isoleucine_C6H13NO2 [cytosol] + Na+_Na [compartment C_s] + proline_C5H9NO2 [compartment C_s] → isoleucine_C6H13NO2 [compartment C_s] + Na+_Na [cytosol] + proline_C5H9NO2 [cytosol]. HMR_5751, encoded by SLC7A6.
- isoleucine_C6H13NO2 [compartment C_s] + Na+_Na [compartment C_s] + proline_C5H9NO2 [cytosol] → isoleucine_C6H13NO2 [cytosol] + Na+_Na [cytosol] + proline_C5H9NO2 [compartment C_s]. HMR_5822, encoded by SLC7A6.
- isoleucine_C6H13NO2 [cytosol] + Na+_Na [compartment C_s] + valine_C5H11NO2 [compartment C_s] → isoleucine_C6H13NO2 [compartment C_s] + Na+_Na [cytosol] + valine_C5H11NO2 [cytosol]. HMR_5781, encoded by SLC7A6.
- isoleucine_C6H13NO2 [compartment C_s] + Na+_Na [compartment C_s] + valine_C5H11NO2 [cytosol] → isoleucine_C6H13NO2 [cytosol] + Na+_Na [cytosol] + valine_C5H11NO2 [compartment C_s]. HMR_5824, encoded by SLC7A6.
- isoleucine_C6H13NO2 [cytosol] + Na+_Na [compartment C_s] + threonine_C4H9NO3 [compartment C_s] → isoleucine_C6H13NO2 [compartment C_s] + Na+_Na [cytosol] + threonine_C4H9NO3 [cytosol]. HMR_5796, encoded by SLC7A6.
- isoleucine_C6H13NO2 [compartment C_s] + Na+_Na [compartment C_s] + threonine_C4H9NO3 [cytosol] → isoleucine_C6H13NO2 [cytosol] + Na+_Na [cytosol] + threonine_C4H9NO3 [compartment C_s]. HMR_5825, encoded by SLC7A6.
- isoleucine_C6H13NO2 [cytosol] + lysine_C6H14N2O2 [compartment C_s] → isoleucine_C6H13NO2 [compartment C_s] + lysine_C6H14N2O2 [cytosol]. HMR_5922, encoded by (SLC7A9) or (SLC7A6) or (SLC3A1).
- isoleucine_C6H13NO2 [compartment C_s] + lysine_C6H14N2O2 [cytosol] + Na+_Na [compartment C_s] → isoleucine_C6H13NO2 [cytosol] + lysine_C6H14N2O2 [compartment C_s] + Na+_Na [cytosol]. HMR_5902, encoded by SLC7A6.
- isoleucine_C6H13NO2 [cytosol] + ornithine_C5H12N2O2 [compartment C_s] → isoleucine_C6H13NO2 [compartment C_s] + ornithine_C5H12N2O2 [cytosol]. HMR_5954, encoded by (SLC7A9) or (SLC7A6) or (SLC3A1).
- isoleucine_C6H13NO2 [compartment C_s] + Na+_Na [compartment C_s] + ornithine_C5H12N2O2 [cytosol] → isoleucine_C6H13NO2 [cytosol] + Na+_Na [cytosol] + ornithine_C5H12N2O2 [compartment C_s]. HMR_5904, encoded by SLC7A6.
- ornithine_C5H12N2O2 [compartment C_s] → ornithine_C5H12N2O2 [cytosol]. HMR_5094, encoded by (SLC7A2) or (SLC38A4) or (SLC7A1) or (SLC7A3).
- Na+_Na [compartment C_s] + ornithine_C5H12N2O2 [cytosol] + serine_C3H7NO3 [compartment C_s] → Na+_Na [cytosol] + ornithine_C5H12N2O2 [compartment C_s] + serine_C3H7NO3 [cytosol]. HMR_5844, encoded by SLC7A6.
- ornithine_C5H12N2O2 [compartment C_s] + serine_C3H7NO3 [cytosol] → ornithine_C5H12N2O2 [cytosol] + serine_C3H7NO3 [compartment C_s]. HMR_5942, encoded by (SLC7A9) or (SLC7A6) or (SLC3A1).
- methionine_C5H11NO2S [compartment C_s] + Na+_Na [compartment C_s] + ornithine_C5H12N2O2 [cytosol] → methionine_C5H11NO2S [cytosol] + Na+_Na [cytosol] + ornithine_C5H12N2O2 [compartment C_s]. HMR_5849, encoded by SLC7A6.
- methionine_C5H11NO2S [cytosol] → methionine_C5H11NO2S [compartment C_s]. HMR_5073, encoded by (SLC7A2) or (SLC7A8) or (SLC7A5) or (SLC36A1) or (SLC7A1) or (SLC43A1) or (SLC7A7) or (SLC7A3) or (SLC43A2) or (SLC3A2).
- methionine_C5H11NO2S [compartment C_s] + Na+_Na [compartment C_s] → methionine_C5H11NO2S [cytosol] + Na+_Na [cytosol]. HMR_5324, encoded by (SLC6A15) or (ENSG00000087916) or (SLC38A1) or (SLC38A2) or (SLC38A4) or (SLC6A19) or (SLC22A5).
- methionine_C5H11NO2S [cytosol] + serine_C3H7NO3 [compartment C_s] ⇌ methionine_C5H11NO2S [compartment C_s] + serine_C3H7NO3 [cytosol]. HMR_5500, encoded by SLC7A5.